D-Arginine and D-ornithine metabolism in Staphylococcus aureus LAC
Subsystem of 867914.5 (emmamglass/PATHGENN), a genome-scale metabolic model of Staphylococcus aureus LAC. It holds 3 reactions and 2 genes.
The model file names no subsystems; reactions are grouped by the subsystem or pathway that their identifiers have in BiGG, VMH, KEGG or MetaCyc, so a group may be only a fragment of its pathway.
The model names genes by KEGG entries, such as sac:SACOL1800. These are probably homologs, not this organism's own genes.

reaction | equation | compartment | EC | gene rule | PMID
rxn06281_c: D-Arginine:2-oxoglutarate aminotransferase | D-Arginine + 2-Oxo acid <-> 2-Oxo-5-guanidinopentanoate + D-Amino acid | cytosol | 2.6.1.21 | sac:SACOL1800 | -
rxn06168_c: D-Ornithine:2-oxoglutarate aminotransferase | D-Ornithine + 2-Oxo acid <-> 2-Oxo-5-aminovalerate + D-Amino acid | cytosol | 2.6.1.21 | sac:SACOL1800 | -
rxn00472_c: Ornithine Racemase | Ornithine <-> D-Ornithine | cytosol | 5.1.1.10, 5.1.1.12, 5.1.1.9 | sac:SACOL2168 | -

Genes: sac:SACOL1800, sac:SACOL2168